Pathway: Peroxisome - Corynebacterium diphtheriae CDCE 8392
KEGG pathway cdd04146
Organism: Corynebacterium diphtheriae CDCE 8392 (Prokaryotes > Bacteria > Actinomycetota > Corynebacterium)
Genes are placed on KEGG's reference pathway by orthology. The organism may not use every step.
Class: Cellular Processes > Transport and catabolism

Genes:
* fadD6 (CDCE8392_0336): acyl-CoA synthetase [K01897; EC 6.2.1.3]
* fadD7 (CDCE8392_0337): acyl-CoA synthetase [K01897; EC 6.2.1.3]
* CDCE8392_0670: putative hydrolase [K03426; EC 3.6.1.22]
* icd (CDCE8392_0579): isocitrate dehydrogenase [K00031; EC 1.1.1.42]
* katA (CDCE8392_0235): catalase [K03781; EC 1.11.1.6]
* sodA (CDCE8392_2152): manganese superoxide dismutase [K04564; EC 1.15.1.1]
